AGORA2 Salmonella enterica subsp enterica serovar Enteritidis str CDC 2010K 1543: Lysine metabolism
Organism: Salmonella enterica subsp enterica serovar Enteritidis str CDC 2010K 1543
15 reactions and 12 genes.

1. 4-hydroxy-tetrahydrodipicolinate synthase (4HTHDS)
   L-Aspartate 4-semialdehyde + Pyruvate <=> 4-hydroxy-tetrahydrodipicolinate + H2O + H+  (cytosol)
   Genes: 882877.3.4058.peg

2. 4-hydroxy-tetrahydrodipicolinate reductase (4HTHDR)
   4-hydroxy-tetrahydrodipicolinate + H+ + NADH <=> H2O + NAD+ + 2,3,4,5-Tetrahydrodipicolinate  (cytosol)
   Genes: 882877.3.3301.peg

3. tetrahydrodipicolinate succinylase (THDPS), EC 2.3.1.117
   H2O + Succinyl-CoA + 2,3,4,5-Tetrahydrodipicolinate => CoA + N-Succinyl-2-L-amino-6-oxoheptanedioate  (cytosol)
   Genes: 882877.3.3467.peg

4. succinyldiaminopimelate transaminase (SDPTA), EC 2.6.1.17
   2-Oxoglutarate + N-Succinyl-LL-2,6-diaminoheptanedioate <=> L-glutamate + N-Succinyl-2-L-amino-6-oxoheptanedioate  (cytosol)
   Genes: 882877.3.704_8.peg

5. 5-aminopentanoate:2-oxoglutarate aminotransferase (APTNAT), EC 2.6.1.48
   5-Aminopentanoate + 2-Oxoglutarate <=> L-glutamate + 5-Oxopentanoate  (cytosol)

6. glutarate-semialdehyde:NAD+ oxidoreductase (OXPTNDH), EC 1.2.1.20
   H2O + NAD+ + 5-Oxopentanoate <=> Glutarate + 2 H+ + NADH  (cytosol)

7. glutaryl-CoA synthetase (GLCOAS), EC 6.2.1.6
   ATP + CoA + Glutarate => ADP + glutaryl-CoA(5-) + phosphate  (cytosol)

8. N-acetyl-L,L-diaminopimelate deacetylase (DAPDA), EC 3.5.1.47
   H2O + N6-Acetyl-LL-2,6-diaminoheptanedioate <=> LL-2,6-Diaminoheptanedioate + Acetate  (cytosol)
   Genes: 882877.3.3982_17.peg

9. diaminopimelate epimerase (DAPE), EC 5.1.1.7
   LL-2,6-Diaminoheptanedioate <=> meso-2,6-Diaminoheptanedioate  (cytosol)
   Genes: SEEE1543_RS42450

10. diaminopimelate decarboxylase (DAPDC), EC 4.1.1.20
   meso-2,6-Diaminoheptanedioate + H+ => CO2 + L-lysine  (cytosol)
   Genes: 882877.3.1681_21.peg or 882877.3.571_21.peg

11. Lysine 2,3-aminomutase (EC 5.4.3.2) (LYSAM)
   L-lysine <=> (3S)-3,6-Diaminohexanoate  (cytosol)
   Genes: SEEE1543_RS41530

12. lysine decarboxylase (LYSDC), EC 4.1.1.18
   H+ + L-lysine => 1,5-Diaminopentane + CO2  (cytosol)
   Genes: SEEE1543_RS30455 or SEEE1543_RS40155

13. Cadaverine aminotranferase (DAPAT)
   1,5-Diaminopentane + 2-Oxoglutarate => L-glutamate + H2O + H+ + Piperideine  (cytosol)

14. Piperideine dehydrogenase (PPRDNDH), EC 1.5.1
   2 H2O + NAD+ + Piperideine => 5-Aminopentanoate + H+ + NADH  (cytosol)

15. succinyl-diaminopimelate desuccinylase (SDPDS), EC 3.5.1.18
   H2O + N-Succinyl-LL-2,6-diaminoheptanedioate => LL-2,6-Diaminoheptanedioate + Succinate  (cytosol)
   Genes: 882877.3.4064.peg

Genes: 882877.3.3301.peg, 882877.3.4058.peg, 882877.3.3982_17.peg, 882877.3.1681_21.peg, 882877.3.571_21.peg, SEEE1543_RS42450, SEEE1543_RS41530, SEEE1543_RS30455, SEEE1543_RS40155, 882877.3.4064.peg, 882877.3.704_8.peg, 882877.3.3467.peg